Pathway: Nucleotide metabolism - Deinococcus superficialis VB343
KEGG pathway dsj01232
Organism: Deinococcus superficialis VB343 (Prokaryotes > Bacteria > Deinococcota > Deinococcales)
Genes are placed on KEGG's reference pathway by orthology. The organism may not use every step.
Only part of this genome's gene assignments is listed here.
Class: Pathway map

Reactions:
* dTMP => dTDP. ATP + dTMP <=> ADP + dTDP (R02094, EC 2.7.4.9). Catalysed by dTMP kinase: tmk (ACINK0_04560).
* IMP => Inosine. IMP + H2O <=> Inosine + Orthophosphate (R01126, EC 3.1.3.5). Catalysed by 5'/3'-nucleotidase: surE (ACINK0_04290).
* AMP => Adenosine. AMP + H2O <=> Adenosine + Orthophosphate (R00183, EC 3.1.3.5). Catalysed by 5'/3'-nucleotidase: surE.
* Xanthosine 5'-phosphate => GMP. ATP + Xanthosine 5'-phosphate + Ammonia <=> AMP + Diphosphate + GMP (R01230, EC 6.3.5.2). Catalysed by GMP synthase (glutamine-hydrolysing): guaA (ACINK0_10125).
* Xanthosine 5'-phosphate => GMP. ATP + Xanthosine 5'-phosphate + L-Glutamine + H2O <=> AMP + Diphosphate + GMP + L-Glutamate (R01231, EC 6.3.5.2). Catalysed by GMP synthase (glutamine-hydrolysing): guaA.
* GMP => Guanosine. GMP + H2O <=> Guanosine + Orthophosphate (R01227, EC 3.1.3.5). Catalysed by 5'/3'-nucleotidase: surE.
* Hypoxanthine => IMP. IMP + Diphosphate <=> Hypoxanthine + 5-Phospho-alpha-D-ribose 1-diphosphate (R01132, EC 2.4.2.8). Catalysed by hypoxanthine phosphoribosyltransferase: hpt (ACINK0_12870).
* dGMP => Deoxyguanosine. dGMP + H2O <=> Deoxyguanosine + Orthophosphate (R01968, EC 3.1.3.5). Catalysed by 5'/3'-nucleotidase: surE.
* Guanine => GMP. GMP + Diphosphate <=> Guanine + 5-Phospho-alpha-D-ribose 1-diphosphate (R01229, EC 2.4.2.8). Catalysed by hypoxanthine phosphoribosyltransferase: hpt.
* UMP => Uridine. UMP + H2O <=> Uridine + Orthophosphate (R00963, EC 3.1.3.5). Catalysed by 5'/3'-nucleotidase: surE.
* Uridine => UMP. ATP + Uridine <=> ADP + UMP (R00964, EC 2.7.1.48). Catalysed by uridine kinase: udk (ACINK0_03265).
* Uridine => UMP. GTP + Uridine <=> GDP + UMP (R00968, EC 2.7.1.48). Catalysed by uridine kinase: udk.
* CMP => Cytidine. CMP + H2O <=> Cytidine + Orthophosphate (R00511, EC 3.1.3.5). Catalysed by 5'/3'-nucleotidase: surE.
* Cytidine => CMP. ATP + Cytidine <=> ADP + CMP (R00513, EC 2.7.1.48). Catalysed by uridine kinase: udk.
* Cytidine => CMP. GTP + Cytidine <=> GDP + CMP (R00517, EC 2.7.1.48). Catalysed by uridine kinase: udk.
* Cytidine => Uridine. Cytidine + H2O <=> Uridine + Ammonia (R01878, EC 3.5.4.5). Catalysed by cytidine deaminase: cdd (ACINK0_01475).
* dUMP => dUDP. ATP + dUMP <=> ADP + dUDP (R02098, EC 2.7.4.9). Catalysed by dTMP kinase: tmk.
* dUMP => Deoxyuridine. dUMP + H2O <=> Deoxyuridine + Orthophosphate (R02102, EC 3.1.3.5). Catalysed by 5'/3'-nucleotidase: surE.
* dCMP => Deoxycytidine. dCMP + H2O <=> Deoxycytidine + Orthophosphate (R01664, EC 3.1.3.5). Catalysed by 5'/3'-nucleotidase: surE.
* Deoxycytidine => Deoxyuridine. Deoxycytidine + H2O <=> Deoxyuridine + Ammonia (R02485, EC 3.5.4.5). Catalysed by cytidine deaminase: cdd.
* dTMP => Thymidine. dTMP + H2O <=> Thymidine + Orthophosphate (R01569, EC 3.1.3.5). Catalysed by 5'/3'-nucleotidase: surE.
* Xanthine => Xanthosine 5'-phosphate. Xanthosine 5'-phosphate + Diphosphate <=> Xanthine + 5-Phospho-alpha-D-ribose 1-diphosphate (R02142, EC 2.4.2.8). Catalysed by hypoxanthine phosphoribosyltransferase: hpt.
* Xanthosine 5'-phosphate => Xanthosine. Xanthosine 5'-phosphate + H2O <=> Xanthosine + Orthophosphate (R02719, EC 3.1.3.5). Catalysed by 5'/3'-nucleotidase: surE.
* 2'-Deoxyinosine 5'-phosphate => Deoxyinosine. 2'-Deoxyinosine 5'-phosphate + H2O <=> Deoxyinosine + Orthophosphate (R12958, EC 3.1.3.5). Catalysed by 5'/3'-nucleotidase: surE.
* dAMP => Deoxyadenosine. dAMP + H2O <=> Deoxyadenosine + Orthophosphate (R02088, EC 3.1.3.5). Catalysed by 5'/3'-nucleotidase: surE.
